One subsystem of AGORA2 Bacillus cereus VD107, a genome-scale metabolic model of Bacillus cereus VD107, version 2.01: 20 reactions and 15 genes.

reaction | equation | compartment | EC | gene rule | PMID
8-amino-7-oxononanoate synthase | L-alanine + H+ + Pimeloyl-CoA <=> 8-Amino-7-oxononanoate + CO2 + CoA | cytosol | 2.3.1.47 | - | -
adenosylmethionine-8-amino-7-oxononanoate transaminase | 8-Amino-7-oxononanoate + S-Adenosyl-L-methionine <=> S-Adenosyl-4-methylthio-2-oxobutanoate + 7,8-Diaminononanoate | cytosol | 2.6.1.62 | 1053229.3.2452.peg or 1053229.3.3104.peg or 1053229.3.842.peg | -
dethiobiotin synthase | ATP + CO2 + 7,8-Diaminononanoate => ADP + Dethiobiotin + 3 H+ + phosphate | cytosol | 6.3.3.3 | 1053229.3.3103.peg | -
Biotin synthase | S-Adenosyl-L-methionine + Dethiobiotin + Sulfur => Biotin + 5-Deoxyadenosine + H+ + L-methionine | cytosol | 2.8.1.6 | 1053229.3.3099.peg | -
Biotin-amide amidohydrolase | Biotin amide + H2O <=> Biotin + Ammonium | cytosol | - | WP_002171812.1 or IIM_RS22870 or IIM_RS07040 or WP_002174729.1 | -
Biotin-[Acetyl Coenzyme A-Carboxylase] Ligase | ATP + Biotin + H+ => Biotinyl-5-AMP + Diphosphate | cytosol | 6.2.1.11, 6.3.4.10, 6.3.4.11, 6.3.4.15, 6.3.4.9 | WP_002172029.1 | -
biotin-[acetyl-CoA-carboxylase] ligase, irreversible | Biotinyl-5-AMP + Diphosphate => ATP + Biotin + H+ | cytosol | 6.2.1.11, 6.3.4.9, 6.3.4.10, 6.3.4.11, 6.3.4.15 | WP_002172029.1 | -
Holocarboxylase Synthestase (Biotin Protein Ligase) | Apocarboxylase (Lys residue) + Biotinyl-5-AMP => AMP + Holocarboxylase (biotin covalent bound to Lys residue of apoC) + H+ | cytosol | - | WP_002172029.1 | -
biotin-carboxyl-carrier-protein:carbon-dioxide ligase (ADP-forming) | Holocarboxylase (biotin covalent bound to Lys residue of apoC) + ATP + Bicarbonate => ADP + Carboxybiotin-carboxyl-carrier protein + H+ + phosphate | cytosol | - | (IIM_RS15405 and IIM_RS03900 and unknown gene and IIM_RS15400) or WP_002174602.1 | -
Biotinidase (Biotin) | Biocytin + H2O => Biotin + L-lysine | cytosol | 3.5.1.12 | WP_002174729.1 or IIM_RS07040 or WP_002171812.1 or IIM_RS22870 | -
Malonyl-CoA methyltransferase BioC | S-Adenosyl-L-methionine + Malonyl-CoA => S-Adenosyl-L-homocysteine + Malonyl-CoA methyl ester | cytosol | 2.1.1.197 | - | -
Malonyl-CoA condensation catalyzed by FabH | H+ + Malonyl-[acyl-carrier protein] + Malonyl-CoA methyl ester => 3-ketoglutaryl-ACP methyl ester + CO2 + CoA | cytosol | - | - | -
3-ketoacyl-ACP-reductase (FabG) | 3-ketoglutaryl-ACP methyl ester + H+ + NADPH => 3-hydroxyglutaryl-ACP methyl ester + NADP+ | cytosol | - | - | -
3-hydroxyacyl-ACP-dehydratase (FabZ) | 3-hydroxyglutaryl-ACP methyl ester => Enoylglutaryl-ACP methyl ester + H2O | cytosol | - | - | -
Enoyl-ACP-reductase (FabI) | Enoylglutaryl-ACP methyl ester + H+ + NADPH => Glutaryl-ACP methyl ester + NADP+ | cytosol | - | - | -
Glutaryl-ACP condensation catalyzed by FabB or FabF | Glutaryl-ACP methyl ester + H+ + Malonyl-[acyl-carrier protein] => 3-ketopimeloyl-ACP methyl ester + acyl carrier protein + CO2 | cytosol | - | - | -
3-ketoacyl-ACP-reductase (FabG) | 3-ketopimeloyl-ACP methyl ester + H+ + NADPH => 3-hydroxypimeloyl-ACP methyl ester + NADP+ | cytosol | - | - | -
3-hydroxyacyl-ACP-dehydratase (FabZ) | 3-hydroxypimeloyl-ACP methyl ester => Enoylpimeloyl-ACP methyl ester + H2O | cytosol | - | - | -
Enoyl-ACP-reductase (FabI) | Enoylpimeloyl-ACP methyl ester + H+ + NADPH => NADP+ + Pimeloyl-ACP methyl ester | cytosol | - | - | -
Cleavage of ester from pimeloyl-ACP methyl ester (BioH) | H2O + Pimeloyl-ACP methyl ester => H+ + methanol + Pimeloyl-ACP | cytosol | 3.1.1.85 | 1053229.3.3101_4.peg | -

Genes: 1053229.3.2452.peg, 1053229.3.3104.peg, 1053229.3.842.peg, WP_002171812.1, IIM_RS22870, IIM_RS07040, WP_002174729.1, WP_002172029.1, IIM_RS15405, IIM_RS03900, IIM_RS15400, WP_002174602.1, 1053229.3.3099.peg, 1053229.3.3103.peg, 1053229.3.3101_4.peg

Subsystem: Biotin metabolism